One subsystem of Rectum.out.p_ctg.gfa.seq.fa.len.circular.fa.121 (ParkinsonLab/ChickenGIT_modeling), a genome-scale metabolic model of an organism or community that the file does not name: 3 reactions and 1 gene.

1. 2-Methyl-3-oxopropanoate:NAD+ oxidoreductase (CoA-propanoylating), EC 1.2.1.27
   NAD + CoA + 3-Oxo-2-methylpropanoate -> CO2 + NADH + Propionyl-CoA  (cytosol)
   Genes: Rectum_out_p_ctg_gfa_seq_fa_len_circular_601505_600060
   KEGG R00922; MetaNetX MNXR101662

2. 3-Oxopropanoate:NAD+ oxidoreductase (decarboxylating, CoA-acetylating), EC 1.2.1.27
   H2O + NAD + CoA + 3-Oxo-2-methylpropanoate -> H+ + NADH + H2CO3 + Propionyl-CoA  (cytosol)
   Genes: Rectum_out_p_ctg_gfa_seq_fa_len_circular_601505_600060

3. (S)-Methylmalonate semialdehyde:NAD+ oxidoreductase (CoA-propanoylating), EC 1.2.1.27
   NAD + CoA + (2S)-2-methyl-3-oxopropanoate -> CO2 + NADH + Propionyl-CoA  (cytosol)
   Genes: Rectum_out_p_ctg_gfa_seq_fa_len_circular_601505_600060

Subsystem: 2,4-dinitrotoluene degradation